Aminobenzoate degradation in Streptococcus sanguinis SK353
Subsystem of AGORA2 Streptococcus sanguinis SK353, a genome-scale metabolic model of Streptococcus sanguinis SK353, version 2.01. It holds 3 reactions and 5 genes.

1. 4 hydroxybenzoate carboxy lyase phenol forming
   4-hydroxybenzoate + H+ ⇌ CO2 + Phenol  (cytosol)
   Genes: HMPREF9388_RS06905 or WP_002897708.1
   MetaNetX MNXR7063

2. 4-Nitrophenyl phosphate phosphohydrolase, EC 3.1.3.1, 3.1.3.2, 3.1.3.41
   4-nitrophenyl phosphate(2-) + H2O → H+ + phosphate + 4-Hydroxynitrobenzene, p-Nitrophenol  (cytosol)
   Genes: DQM63_RS07175 [WP_002897278.1] or WP_032914191.1
   MetaNetX MNXR6332

3. Dihydrophloroglucinol hydrolase
   Dihydrophloroglucinol + H2O ⇌ 3-Hydroxy-5-oxohexanoate + H+  (cytosol)
   Genes: HMPREF9388_RS04420